De Novo Triacylglycerol Biosynthesis TG(20:0/22:6(4Z,7Z,10Z,13Z,16Z,19Z)/20:5(5Z,8Z,11Z,14Z,17Z)) (PW135546)

Organism: Mus musculus
Category: Metabolic
Propagated by homology from PW020350

Summary:
A triglyceride (TG, triacylglycerol, TAG, or triacylglyceride) is an ester derived from glycerol and three fatty acids. Triglycerides are the main constituents of body fat in humans and other animals, as well as vegetable fat. They are also present in the blood to enable the bidirectional transference of adipose fat and blood glucose from the liver, and are a major component of human skin oils. (Wikipedia) De novo biosynthesis of triglycerides is also known as the phosphatidic acid pathway, and it is mainly associated with the liver and adipose tissue. All membrane-localized enzymes are coloured dark green in the image. First, dihydroxyacetone phosphate (or glycerone phosphate) from glycolysis is used by the cytosolic enzyme glycerol-3-phosphate dehydrogenase [NAD(+)] to synthesize sn-glycerol 3-phosphate. Second, the mitochondrial outer membrane enzyme glycerol-3-phosphate acyltransferase esterifies an acyl-group to the sn-1 position of sn-glycerol 3-phosphate to form 1-acyl-sn-glycerol 3-phosphate (lysophosphatidic acid or LPA). The next three steps are localized to the endoplasmic reticulum membrane. The enzyme 1-acyl-sn-glycerol-3-phosphate acyltransferase converts LPA into phosphatidic acid (1,2-diacyl-sn-glycerol 3-phosphate) by esterifying an acyl-group to the sn-2 position of the glycerol backbone. Next, magnesium-dependent phosphatidate phosphatase catalyzes the conversion of phosphatidic acid into diacylglycerol. Last, the enzyme diacylglycerol O-acyltransferase synthesizes triacylglycerol from diacylglycerol and a fatty acyl-CoA.

Reactions among these elements:
1. Dihydroxyacetone phosphate + NADH => Glycerol 3-phosphate + NAD; catalysed by Glycerol-3-phosphate dehydrogenase [NAD(+)], cytoplasmic (Gpd1)
2. Eicosanoyl-CoA + Glycerol 3-phosphate => Coenzyme A + LysoPA(20:0/0:0); catalysed by Glycerol-3-phosphate acyltransferase (Gpam)
3. LysoPA(20:0/0:0) + Docosahexaenoyl-CoA => Coenzyme A + PA(20:0/22:6(4Z,7Z,10Z,13Z,16Z,19Z)); catalysed by 1-Acyl-sn-glycerol-3-phosphate acyltransferase (Agpat2)
4. PA(20:0/22:6(4Z,7Z,10Z,13Z,16Z,19Z)) + Water => DG(20:0/22:6(4Z,7Z,10Z,13Z,16Z,19Z)/0:0) + Phosphate; catalysed by Phosphatidate phosphatase (Lpin1)
5. DG(20:0/22:6(4Z,7Z,10Z,13Z,16Z,19Z)/0:0) + Eicosapentaenoyl-CoA => TG(20:0/22:6(4Z,7Z,10Z,13Z,16Z,19Z)/20:5(5Z,8Z,11Z,14Z,17Z)) + Coenzyme A; catalysed by Diacylglycerol O-acyltransferase

Proteins:
Glycerol-3-phosphate dehydrogenase [NAD(+)], cytoplasmic (Gpd1, P13707)

Metabolites:
Coenzyme A; DG(20:0/22:6(4Z,7Z,10Z,13Z,16Z,19Z)/0:0); Dihydroxyacetone phosphate; Docosahexaenoyl-CoA; Eicosanoyl-CoA; Eicosapentaenoyl-CoA; Glycerol 3-phosphate; Hydrogen Ion; LysoPA(20:0/0:0); NAD; NADH; PA(20:0/22:6(4Z,7Z,10Z,13Z,16Z,19Z)); Phosphate; TG(20:0/22:6(4Z,7Z,10Z,13Z,16Z,19Z)/20:5(5Z,8Z,11Z,14Z,17Z)); Water